AGORA2 Blautia nov ERR2221265, a genome-scale metabolic model of Blautia nov ERR2221265: subsystems with one or two reactions

Butanoate metabolism
1. Acetyl-CoA:acetoacetyl-CoA transferase, reversible, EC 2.8.3.8
   Acetoacetyl-CoA + Acetate <=> Acetoacetate + Acetyl-CoA  (cytosol)
   Genes: ERR2221265.contigs.RAST.CDS.1541 and unknown gene
2. Acetyl-CoA:butyrate-CoA transferase, reversible, EC 2.8.3.8
   Acetate + Butanoyl-CoA <=> Acetyl-CoA + Butyrate  (cytosol)
   Genes: ERR2221265.contigs.RAST.CDS.1541 and unknown gene

Fatty acid oxidation
1. Acetyl Coenzyme A Acp Transacylase, EC 2.3.1.38
   acyl carrier protein + Acetyl-CoA <=> Acetyl-ACP + CoA  (cytosol)
   Genes: ERR2221265.contigs.RAST.CDS.1354 and ERR2221265.contigs.RAST.CDS.1359
2. Malonyl Coenzyme A-Acp Transacylase, EC 2.3.1.85
   acyl carrier protein + Malonyl-CoA <=> CoA + Malonyl-[acyl-carrier protein]  (cytosol)
   Genes: ERR2221265.contigs.RAST.CDS.1357

Glutathione metabolism
1. Alanyl Aminopeptidase (Cys-Gly), EC 3.4.11.1, 3.4.11.2, 3.4.11.23, 3.4.13.-, 3.4.13.18
   L-cysteinylglycine + H2O => L-cysteine + Glycine  (cytosol)
   Genes: ERR2221265.contigs.RAST.CDS.1454 or ERR2221265.contigs.RAST.CDS.2971 or ERR2221265.contigs.RAST.CDS.2094
2. Gamma-glutamyltransferase, EC 2.3.2.2
   L-cysteinylglycine + L-glutamate => Reduced glutathione + H2O  (cytosol)

Benzoate degradation
1. 4-carboxymuconolactone decarboxylase, EC 4.1.1.44
   2-Carboxy-2,5-dihydro-5-oxofuran-2-acetate + H+ => 5-Oxo-4,5-dihydrofuran-2-acetate + CO2  (cytosol)
   Genes: ERR2221265.contigs.RAST.CDS.2022

Nucleotide sugar metabolism
1. Glucose-1-Phosphate Thymidylyltransferase, EC 2.7.7.24
   dTTP + D-Glucose 1-phosphate + H+ => dTDP-glucose(2-) + Diphosphate  (cytosol)
   Genes: ERR2221265.contigs.RAST.CDS.265 or ERR2221265.contigs.RAST.CDS.3217
2. DTDPglucose 4, 6-Dehydratase, EC 4.2.1.46
   dTDP-glucose(2-) => dTDP-4-dehydro-6-deoxy-alpha-D-glucose(2-) + H2O  (cytosol)
   Genes: ERR2221265.contigs.RAST.CDS.3216 or ERR2221265.contigs.RAST.CDS.267 or ERR2221265.contigs.RAST.CDS.3338 or ERR2221265.contigs.RAST.CDS.1335

Lipopolysaccharide biosynthesis
1. Glucosyltransferase IV, reversible, EC 2.4.1.-
   phosphate + Sucrose <=> D-Fructose + D-Glucose 1-phosphate  (cytosol)
   Genes: ERR2221265.contigs.RAST.CDS.2124
2. dTDP-4-dehydrorhamnose reductase, reversible, EC 1.1.1.133
   dTDP-4-dehydro-6-deoxy-L-mannose(2-) + H+ + NADPH <=> dTDP-L-rhamnose + NADP+  (cytosol)
   Genes: ERR2221265.contigs.RAST.CDS.1763 or ERR2221265.contigs.RAST.CDS.258 or ERR2221265.contigs.RAST.CDS.3215

tRNA Charging
1. glutamyl-tRNA reductase, EC 1.2.1.70
   L-Glutamyl-tRNA(Glu) + H+ + NADPH => L-Glutamate 1-semialdehyde + NADP+ + tRNA (Glu)  (cytosol)
   Genes: ERR2221265.contigs.RAST.CDS.2820
2. Glutamyl-tRNA synthetase, EC 6.1.1.17
   ATP + L-glutamate + tRNA (Glu) => AMP + L-Glutamyl-tRNA(Glu) + Diphosphate  (cytosol)
   Genes: ERR2221265.contigs.RAST.CDS.2160

Tetrahydrobiopterin metabolism
1. GTP Cyclohydrolase I, EC 3.5.4.16
   GTP + H2O => 7,8-dihydroneopterin 3-triphosphate(4-) + Formate + H+  (cytosol)
   Genes: ERR2221265.contigs.RAST.CDS.2549

Squalene and cholesterol synthesis
1. Isopentenyl-Diphosphate D-Isomerase, EC 5.3.3.2
   Isopentenyl diphosphate <=> Dimethylallyl diphosphate  (cytosol)
   Genes: ERR2221265.contigs.RAST.CDS.209

Oxidative phosphorylation
1. Inorganic Diphosphatase, EC 3.6.1.1
   H2O + Diphosphate => H+ + 2 phosphate  (cytosol)
   Genes: ERR2221265.contigs.RAST.CDS.1621

Others
1. NADPH protein-disulfide oxidoreductase
   NADP+ + Protein dithiol <=> H+ + NADPH + Protein disulfide  (cytosol)
   Genes: ERR2221265.contigs.RAST.CDS.465

Selenoamino acid metabolism
1. Selenophosphate Synthase, EC 2.7.9.3
   ATP + H2O + Selenide => AMP + phosphate + Selenophosphate  (cytosol)
   Genes: ERR2221265.contigs.RAST.CDS.2623

Naphthalene degradation
1. Acetyl-CoA:acetoacetyl-CoA transferase, alpha subunit (EC 2.8.3.8), EC 2.8.3.-
   Naphthyl-2-methyl-succinic acid + Succinyl-CoA <=> Naphthyl-2-methyl-succinyl-CoA + Succinate  (cytosol)
   Genes: unknown gene and ERR2221265.contigs.RAST.CDS.1541

ROS detoxification
1. hydrogen peroxide reductase (thioredoxin), EC 1.11.1.7
   Hydrogen peroxide + Reduced thioredoxin => 2 H2O + Oxidized thioredoxin  (cytosol)
   Genes: ERR2221265.contigs.RAST.CDS.408 or ERR2221265.contigs.RAST.CDS.2776 or ERR2221265.contigs.RAST.CDS.2442 or ERR2221265.contigs.RAST.CDS.404